# 2-Oxocarboxylic acid metabolism - Staphylococcus pettenkoferi
KEGG pathway spet01210
Organism: Staphylococcus pettenkoferi (Prokaryotes > Bacteria > Bacilli > Staphylococcus)
Genes are placed on KEGG's reference pathway by orthology. The organism may not use every step.
Class: Pathway map

## Valine/isoleucine biosynthesis, pyruvate => valine / 2-oxobutanoate => isoleucine (module M00019, complete in this genome)
Step 1: Pyruvate => (S)-2-Acetolactate. (S)-2-Acetolactate + CO2 <=> 2 Pyruvate (R00226, EC 2.2.1.6). Catalysed by acetolactate synthase I/II/III large subunit: ilvB (CEP67_04260); acetolactate synthase I/III small subunit: ilvN (CEP67_04265).
Step 2: (S)-2-Acetolactate <=> 3-Hydroxy-3-methyl-2-oxobutanoic acid (R05071, EC 1.1.1.86). Catalysed by ketol-acid reductoisomerase: CEP67_04270.
Step 3: 3-Hydroxy-3-methyl-2-oxobutanoic acid => (R)-2,3-Dihydroxy-3-methylbutanoate. (R)-2,3-Dihydroxy-3-methylbutanoate + NADP+ <=> 3-Hydroxy-3-methyl-2-oxobutanoic acid + NADPH + H+ (R04440, EC 1.1.1.86). Catalysed by ketol-acid reductoisomerase: CEP67_04270.
  Alternative to steps 2-3: (S)-2-Acetolactate => (R)-2,3-Dihydroxy-3-methylbutanoate. (R)-2,3-Dihydroxy-3-methylbutanoate + NADP+ <=> (S)-2-Acetolactate + NADPH + H+ (R04439, EC 1.1.1.86). Catalysed by ketol-acid reductoisomerase: CEP67_04270.
Step 4: (R)-2,3-Dihydroxy-3-methylbutanoate => 3-Methyl-2-oxobutanoic acid. (R)-2,3-Dihydroxy-3-methylbutanoate <=> 3-Methyl-2-oxobutanoic acid + H2O (R04441, EC 4.2.1.9). Catalysed by dihydroxy-acid dehydratase: ilvD (CEP67_04255), ilvD (CEP67_07960).
Step 5: 3-Methyl-2-oxobutanoic acid <=> L-Valine. L-Valine + 2-Oxoglutarate <=> 3-Methyl-2-oxobutanoic acid + L-Glutamate (R01214, EC 2.6.1.42). Catalysed by branched-chain amino acid aminotransferase: CEP67_09765.
Step 6: New starting compound: 2-Oxobutanoate => (S)-2-Aceto-2-hydroxybutanoate. Pyruvate + 2-Oxobutanoate <=> (S)-2-Aceto-2-hydroxybutanoate + CO2 (R08648, EC 2.2.1.6). Catalysed by acetolactate synthase I/II/III large subunit: ilvB; acetolactate synthase I/III small subunit: ilvN.
Step 7: (S)-2-Aceto-2-hydroxybutanoate <=> (R)-3-Hydroxy-3-methyl-2-oxopentanoate (R05069, EC 1.1.1.86). Catalysed by ketol-acid reductoisomerase: CEP67_04270.
Step 8: (R)-3-Hydroxy-3-methyl-2-oxopentanoate => (R)-2,3-Dihydroxy-3-methylpentanoate. (R)-2,3-Dihydroxy-3-methylpentanoate + NADP+ <=> (R)-3-Hydroxy-3-methyl-2-oxopentanoate + NADPH + H+ (R05068, EC 1.1.1.86). Catalysed by ketol-acid reductoisomerase: CEP67_04270.
Step 9: (R)-2,3-Dihydroxy-3-methylpentanoate => (S)-3-Methyl-2-oxopentanoic acid. (R)-2,3-Dihydroxy-3-methylpentanoate <=> (S)-3-Methyl-2-oxopentanoic acid + H2O (R05070, EC 4.2.1.9). Catalysed by dihydroxy-acid dehydratase: ilvD.
Step 10: (S)-3-Methyl-2-oxopentanoic acid <=> L-Isoleucine. L-Isoleucine + 2-Oxoglutarate <=> (S)-3-Methyl-2-oxopentanoic acid + L-Glutamate (R02199, EC 2.6.1.42). Catalysed by branched-chain amino acid aminotransferase: CEP67_09765.

## Citrate cycle, first carbon oxidation, oxaloacetate => 2-oxoglutarate (module M00010, complete in this genome)
Step 1: Oxaloacetate + Acetyl-CoA => Citrate. Citrate + CoA <=> Acetyl-CoA + H2O + Oxaloacetate (R00351, EC 2.3.3.5). Catalysed by 2-methylcitrate synthase: CEP67_02935.
Step 2: Citrate => Isocitrate. Citrate <=> cis-Aconitate + H2O (R01325, EC 4.2.1.3). Catalysed by aconitate hydratase A / 2-methylisocitrate dehydratase: acnA (CEP67_01385). Then: Isocitrate <=> cis-Aconitate + H2O (R01900, EC 4.2.1.3). Catalysed by aconitate hydratase A / 2-methylisocitrate dehydratase: acnA. Alternatively: Citrate <=> Isocitrate (R01324, EC 4.2.1.3). Catalysed by aconitate hydratase A / 2-methylisocitrate dehydratase: acnA.
Step 3: Isocitrate => 2-Oxoglutarate. Isocitrate + NADP+ <=> Oxalosuccinate + NADPH + H+ (R01899, EC 1.1.1.42). Catalysed by isocitrate dehydrogenase: CEP67_02930. Then: Oxalosuccinate <=> 2-Oxoglutarate + CO2 (R00268, EC 1.1.1.42). Catalysed by isocitrate dehydrogenase: CEP67_02930. Alternatively: Isocitrate + NADP+ <=> 2-Oxoglutarate + CO2 + NADPH + H+ (R00267, EC 1.1.1.42). Catalysed by isocitrate dehydrogenase: CEP67_02930.

## Leucine biosynthesis, 2-oxoisovalerate => 2-oxoisocaproate (module M00432, complete in this genome)
Step 1: 3-Methyl-2-oxobutanoic acid + Acetyl-CoA => alpha-Isopropylmalate. alpha-Isopropylmalate + CoA <=> Acetyl-CoA + 3-Methyl-2-oxobutanoic acid + H2O (R01213, EC 2.3.3.13). Catalysed by 2-isopropylmalate synthase: CEP67_04275.
Step 2: alpha-Isopropylmalate => (2R,3S)-3-Isopropylmalate. alpha-Isopropylmalate <=> 2-Isopropylmaleate + H2O (R03968, EC 4.2.1.33). Catalysed by 3-isopropylmalate/(R)-2-methylmalate dehydratase large subunit: leuC (CEP67_04285); 3-isopropylmalate/(R)-2-methylmalate dehydratase small subunit: leuD (CEP67_04290). Then: (2R,3S)-3-Isopropylmalate <=> 2-Isopropylmaleate + H2O (R04001, EC 4.2.1.33). Catalysed by 3-isopropylmalate/(R)-2-methylmalate dehydratase large subunit: leuC; 3-isopropylmalate/(R)-2-methylmalate dehydratase small subunit: leuD.
Step 3: (2R,3S)-3-Isopropylmalate => 4-Methyl-2-oxopentanoate. (2R,3S)-3-Isopropylmalate + NAD+ <=> (2S)-2-Isopropyl-3-oxosuccinate + NADH + H+ (R04426, EC 1.1.1.85). Catalysed by 3-isopropylmalate dehydrogenase: leuB (CEP67_04280). Then: 4-Methyl-2-oxopentanoate + CO2 <=> (2S)-2-Isopropyl-3-oxosuccinate (R01652). Non-enzymatic.

## Isoleucine biosynthesis, pyruvate => 2-oxobutanoate (module M00535, partly present)
Step 1: Pyruvate => (R)-2-Methylmalate. Reaction R07399. No gene is listed for this step.
Step 2: (R)-2-Methylmalate => 2-Methylmaleate. (R)-2-Methylmalate <=> 2-Methylmaleate + H2O (R03896, EC 4.2.1.35). Catalysed by 3-isopropylmalate/(R)-2-methylmalate dehydratase large subunit: leuC; 3-isopropylmalate/(R)-2-methylmalate dehydratase small subunit: leuD.
Step 3: 2-Methylmaleate => D-erythro-3-Methylmalate. 2-Methylmaleate + H2O <=> D-erythro-3-Methylmalate (R03898, EC 4.2.1.35). Catalysed by 3-isopropylmalate/(R)-2-methylmalate dehydratase large subunit: leuC; 3-isopropylmalate/(R)-2-methylmalate dehydratase small subunit: leuD.
Step 4: D-erythro-3-Methylmalate => 2-Oxobutanoate. 2-Oxobutanoate + CO2 + NADH + H+ <=> D-erythro-3-Methylmalate + NAD+ (R00994, EC 1.1.1.85). Catalysed by 3-isopropylmalate dehydrogenase: leuB.

## Further reactions
  L-Aspartate => 4-Phospho-L-aspartate. ATP + L-Aspartate <=> ADP + 4-Phospho-L-aspartate (R00480, EC 2.7.2.4). Catalysed by aspartate kinase: CEP67_01275.
  4-Phospho-L-aspartate => L-Aspartate 4-semialdehyde. L-Aspartate 4-semialdehyde + Orthophosphate + NADP+ <=> 4-Phospho-L-aspartate + NADPH + H+ (R02291, EC 1.2.1.11). Catalysed by aspartate-semialdehyde dehydrogenase: CEP67_01560.
  2-Oxoglutarate => Succinyl-CoA. 2 Reduced ferredoxin + Succinyl-CoA + CO2 + 2 H+ <=> 2 Oxidized ferredoxin + 2-Oxoglutarate + CoA (R01197, EC 1.2.7.11, 1.2.7.3). Catalysed by 2-oxoglutarate/2-oxoacid ferredoxin oxidoreductase subunit alpha: CEP67_01130; 2-oxoglutarate/2-oxoacid ferredoxin oxidoreductase subunit beta: CEP67_01135.
  2-Oxoglutarate => Succinyl-CoA. 2-Oxoglutarate + CoA + NAD+ <=> Succinyl-CoA + CO2 + NADH + H+ (R08549, EC 1.2.1.105). Catalysed by 2-oxoglutarate dehydrogenase E1 component: CEP67_01655; dihydrolipoyl dehydrogenase: lpdA (CEP67_00315), lpdA (CEP67_02075); 2-oxoglutarate dehydrogenase E2 component (dihydrolipoamide succinyltransferase): sucB (CEP67_01650).
  2-Oxoadipate => Glutaryl-CoA. 2-Oxoadipate + CoA + NAD+ <=> Glutaryl-CoA + CO2 + NADH + H+ (R01933, EC 1.2.1.-). Catalysed by dihydrolipoyl dehydrogenase: lpdA; 2-oxoglutarate dehydrogenase E2 component (dihydrolipoamide succinyltransferase): sucB.
  Pyruvate => Acetyl-CoA. Pyruvate + CoA + NAD+ <=> Acetyl-CoA + CO2 + NADH + H+ (R00209, EC 1.2.1.104). Catalysed by pyruvate dehydrogenase E1 component subunit alpha: pdhA (CEP67_00300); pyruvate dehydrogenase E1 component subunit beta: CEP67_00305; dihydrolipoyl dehydrogenase: lpdA; pyruvate dehydrogenase E2 component (dihydrolipoyllysine-residue acetyltransferase): CEP67_00310.
  Pyruvate => Acetyl-CoA. 2 Reduced ferredoxin + Acetyl-CoA + CO2 + 2 H+ <=> 2 Oxidized ferredoxin + Pyruvate + CoA (R01196, EC 1.2.7.11). Catalysed by 2-oxoglutarate/2-oxoacid ferredoxin oxidoreductase subunit alpha: CEP67_01130; 2-oxoglutarate/2-oxoacid ferredoxin oxidoreductase subunit beta: CEP67_01135.
  (S)-2-Acetolactate => (R)-Acetoin. (S)-2-Acetolactate <=> (R)-Acetoin + CO2 (R02948, EC 4.1.1.5). Catalysed by acetolactate decarboxylase: budA (CEP67_06340).
  3-Methyl-2-oxobutanoic acid => 2-Methylpropanoyl-CoA. 3-Methyl-2-oxobutanoic acid + CoA + NAD+ <=> 2-Methylpropanoyl-CoA + CO2 + NADH + H+ (R01210, EC 1.2.1.25). Catalysed by 2-oxoisovalerate dehydrogenase E1 component subunit alpha: CEP67_02070; 2-oxoisovalerate dehydrogenase E1 component subunit beta: CEP67_02065; dihydrolipoyl dehydrogenase: lpdA; 2-oxoisovalerate dehydrogenase E2 component (dihydrolipoyl transacylase): CEP67_02060.
  2-Oxobutanoate <=> (S)-2-Aminobutanoate. (S)-2-Aminobutanoate + 2-Oxoglutarate <=> 2-Oxobutanoate + L-Glutamate (R10991, EC 2.6.1.42). Catalysed by branched-chain amino acid aminotransferase: CEP67_09765.
  (S)-3-Methyl-2-oxopentanoic acid => (S)-2-Methylbutanoyl-CoA. (S)-3-Methyl-2-oxopentanoic acid + CoA + NAD+ <=> (S)-2-Methylbutanoyl-CoA + CO2 + NADH + H+ (R03171, EC 1.2.1.25). Catalysed by 2-oxoisovalerate dehydrogenase E1 component subunit alpha: CEP67_02070; 2-oxoisovalerate dehydrogenase E1 component subunit beta: CEP67_02065; dihydrolipoyl dehydrogenase: lpdA; 2-oxoisovalerate dehydrogenase E2 component (dihydrolipoyl transacylase): CEP67_02060.
  alpha-Isopropylmalate => (2R,3S)-3-Isopropylmalate. (2R,3S)-3-Isopropylmalate <=> alpha-Isopropylmalate (R10170, EC 4.2.1.33). Catalysed by 3-isopropylmalate/(R)-2-methylmalate dehydratase large subunit: leuC; 3-isopropylmalate/(R)-2-methylmalate dehydratase small subunit: leuD.
  (2R,3S)-3-Isopropylmalate => 4-Methyl-2-oxopentanoate. (2R,3S)-3-Isopropylmalate + NAD+ <=> 4-Methyl-2-oxopentanoate + CO2 + NADH + H+ (R10052, EC 1.1.1.85). Catalysed by 3-isopropylmalate dehydrogenase: leuB.
  4-Methyl-2-oxopentanoate <=> L-Leucine. L-Leucine + 2-Oxoglutarate <=> 4-Methyl-2-oxopentanoate + L-Glutamate (R01090, EC 2.6.1.42). Catalysed by branched-chain amino acid aminotransferase: CEP67_09765.
  4-Methyl-2-oxopentanoate => 3-Methylbutanoyl-CoA. 4-Methyl-2-oxopentanoate + CoA + NAD+ <=> 3-Methylbutanoyl-CoA + CO2 + NADH + H+ (R01651, EC 1.2.1.25). Catalysed by 2-oxoisovalerate dehydrogenase E1 component subunit alpha: CEP67_02070; 2-oxoisovalerate dehydrogenase E1 component subunit beta: CEP67_02065; dihydrolipoyl dehydrogenase: lpdA; 2-oxoisovalerate dehydrogenase E2 component (dihydrolipoyl transacylase): CEP67_02060.
  2-(2'-Methylthio)ethylmalic acid <=> 3-(2'-Methylthio)ethylmalic acid (R08620, EC 4.2.1.170). Catalysed by 3-isopropylmalate/(R)-2-methylmalate dehydratase large subunit: leuC.
  Links 2-Oxo-5-methylthiopentanoic acid and Homomethionine. 2-Oxo-5-methylthiopentanoic acid + L-Amino acid <=> Homomethionine + 2-Oxo acid (R08622, EC 2.6.1.-). Catalysed by branched-chain amino acid aminotransferase: CEP67_09765.
  2-(3'-Methylthio)propylmalic acid <=> 3-(3'-Methylthio)propylmalic acid (R08624, EC 4.2.1.170). Catalysed by 3-isopropylmalate/(R)-2-methylmalate dehydratase large subunit: leuC.
  Links 2-Oxo-6-methylthiohexanoic acid and Dihomomethionine. 2-Oxo-6-methylthiohexanoic acid + L-Amino acid <=> Dihomomethionine + 2-Oxo acid (R08626, EC 2.6.1.-). Catalysed by branched-chain amino acid aminotransferase: CEP67_09765.
  2-(4'-Methylthio)butylmalic acid <=> 3-(4'-Methylthio)butylmalic acid (R08628, EC 4.2.1.170). Catalysed by 3-isopropylmalate/(R)-2-methylmalate dehydratase large subunit: leuC.
  2-(5'-Methylthio)pentylmalic acid <=> 3-(5'-Methylthio)pentylmalic acid (R08634, EC 4.2.1.170). Catalysed by 3-isopropylmalate/(R)-2-methylmalate dehydratase large subunit: leuC.
  2-(6'-Methylthio)hexylmalic acid <=> 3-(6'-Methylthio)hexylmalic acid (R08641, EC 4.2.1.170). Catalysed by 3-isopropylmalate/(R)-2-methylmalate dehydratase large subunit: leuC.
  2-(7'-Methylthio)heptylmalic acid <=> 3-(7'-Methylthio)heptylmalic acid (R08645, EC 4.2.1.170). Catalysed by 3-isopropylmalate/(R)-2-methylmalate dehydratase large subunit: leuC.

## Modules complete in this genome
  Valine/isoleucine biosynthesis, pyruvate => valine / 2-oxobutanoate => isoleucine (M00019)
  Citrate cycle, first carbon oxidation, oxaloacetate => 2-oxoglutarate (M00010)
  Citrate cycle, second carbon oxidation, 2-oxoglutarate => oxaloacetate (M00011)
  Leucine biosynthesis, 2-oxoisovalerate => 2-oxoisocaproate (M00432)
  Pyruvate oxidation, pyruvate => acetyl-CoA (M00307)
